Retinol metabolism in Capnocytophaga ochracea (strain ATCC 27872 / DSM 7271 / JCM 12966 / VPI 2845)
Subsystem of Path2Models BMID000000141193, a genome-scale metabolic model of Capnocytophaga ochracea (strain ATCC 27872 / DSM 7271 / JCM 12966 / VPI 2845). It holds 2 reactions and 3 genes.
The model assigns no subsystems; reactions are grouped by the KEGG pathway of their KEGG reaction, so a group may be only a fragment of its pathway. Arrows are two-way because the pipeline did not curate directions.

1. retinyl-palmitate palmitohydrolase, EC 3.1.1.-, 3.1.1.1, 3.1.1.13, 3.1.1.21, 3.1.1.3, 3.1.1.64
   H2O + all-trans-retinyl palmitate <=> H(+) + palmitate + all-trans-retinol  (intracellular)
   Genes: MetaCyc_GH5D_95_MONOMER or MetaCyc_GH5D_1147_MONOMER
   KEGG R02368

2. all-trans-13,14-dihydroretinol:acceptor 13,14-oxidoreductas, EC 1.3.99.23
   AH2 + all-trans-retinol <=> all-trans-13,14-dihydroretinol + an oxidized electron acceptor  (intracellular)
   Genes: MetaCyc_GH5D_2058_MONOMER
   KEGG R07163

Genes: MetaCyc_GH5D_2058_MONOMER, MetaCyc_GH5D_95_MONOMER, MetaCyc_GH5D_1147_MONOMER